Generic genome-scale metabolic model of Homo sapiens (QuantitativeBiology/ai-hackathon-humangem): Nicotinate and nicotinamide metabolism
Organism: Homo sapiens
36 reactions and 43 genes.

- isocitrate + NADP+ <-> AKG + CO2 + NADPH in the peroxisome. Isocitrate:NADP+ oxidoreductase (decarboxylating) (EC 1.1.1.42), encoded by IDH1. PMID 15173171, 10521434.
- ATP + H+ + nicotinate ribonucleotide -> deamido-NAD + PPi in the mitochondria. Nicotinate-Nucleotide Adenylyltransferase, Mitochondrial (EC 2.7.7.18), encoded by NMNAT3. PMID 12574164.
- 2 ferricytochrome B5 + NADH <-> 2 ferrocytochrome B5 + H+ + NAD+ in the cytosol. NADH:ferricytochrome-b5 oxidoreductase (EC 1.6.2.2), encoded by CYB5R4 or CYB5R3 or CYB5R1 or CYB5R2 or CYB5R5. PMID 2500149, 6841358, 7294831, 8143727.
- 3-hydroxyanthranilate + O2 -> 2-amino-3-carboxymuconate semialdehyde + H+ in the cytosol. 3-Hydroxyanthranilate:oxygen 3,4-oxidoreductase (decyclizing) (EC 1.13.11.6), encoded by HAAO. PMID 12007609.
- 2 H+ + PRPP + quinolinate -> CO2 + nicotinate ribonucleotide + PPi in the cytosol. Nicotinate-nucleotide:pyrophosphate phosphoribosyltransferase (carboxylating) (EC 2.4.2.19), encoded by QPRT. PMID 17868694.
- H2O + nicotinate ribonucleotide -> nicotinate D-ribonucleoside + Pi in the cytosol. nicotinate D-ribonucleotide phosphohydrolase (EC 3.1.3.5), encoded by ACP3 or NT5C1A or NT5C3A or NT5C or NT5E or NT5C3B or RBAK or NT5C1B. PMID 11690631, 17405878, 6284244, 7999131.
- ATP + nicotinate D-ribonucleoside -> ADP + H+ + nicotinate ribonucleotide in the cytosol. ATP:beta-D-ribosylnicotinate 5-phosphotransferase (EC 2.7.1.173), encoded by NMRK2 or NMRK1.
- ATP + H+ + nicotinate ribonucleotide -> deamido-NAD + PPi in the cytosol. ATP:nicotinamide-nucleotide adenylyltransferase (EC 2.7.7.1, 2.7.7.18), encoded by NMNAT2 or NMNAT3 or NMNAT1.
- deamido-NAD + H2O -> AMP + 2 H+ + nicotinate ribonucleotide in the cytosol. Deamino-NAD+ nucleotidohydrolase (EC 3.6.1.22, 3.6.1.9), encoded by NUDT12 or ENPP3 or ENPP1. PMID 11579996, 11946484.
- ATP + deamido-NAD + glutamine + H2O -> AMP + glutamate + H+ + NAD+ + PPi in the cytosol. Deamido-NAD+:L-glutamine amido-ligase (AMP-forming) (EC 6.3.5.1), encoded by NADSYN1. PMID 11947665, 12547821, 2107886.
- ATP + deamido-NAD + NH3 -> AMP + NAD+ + PPi in the cytosol. deamido-NAD+:ammonia ligase (AMP-forming) (EC 6.3.5.1), encoded by NADSYN1.
- nicotinate D-ribonucleoside + Pi -> H+ + nicotinate + ribose-1-phosphate in the cytosol. Nicotinate D-ribonucleoside:orthophosphate ribosyltransferase (EC 2.4.2.1), no gene assigned. PMID 2301, 37803.
- H+ + nicotinate + PRPP -> nicotinate ribonucleotide + PPi in the cytosol. nicotinate phosphoribosyltransferase (nicotinate) (EC 6.3.4.21), encoded by NAPRT. PMID 17604275.
- H+ + nicotinamide + ribose-1-phosphate <-> nicotinamide ribonucleoside + Pi in the cytosol. purine nucleoside phosphorylase (nicotinamide) (EC 2.4.2.1), encoded by PNP.
- ATP + nicotinamide ribonucleoside -> ADP + H+ + nicotinamide D-ribonucleotide in the cytosol. ribosylnicotinamide kinase (nicotinamide ribonucleoside) (EC 2.7.1.22), encoded by NMRK2 or NMRK1.
- ATP + H+ + nicotinamide D-ribonucleotide -> NAD+ + PPi in the cytosol. Nicotinamide-Nucleotide Adenylyltransferase (EC 2.7.4.6), encoded by NMNAT2 or NMNAT3.
- H2O + nicotinamide D-ribonucleotide -> H+ + NH3 + nicotinate ribonucleotide in the cytosol. nicotinamide-D-ribonucleotide amidohydrolase (EC 3.5.1.42), no gene assigned. PMID 7021549.
- H2O + nicotinamide D-ribonucleotide -> nicotinamide ribonucleoside + Pi in the cytosol. 5'-nucleotidase (nicotinamide D-ribonucleotide) (EC 3.1.3.5), encoded by ACP3 or NT5C1A or NT5C3A or NT5C or NT5E or NT5C3B or NT5C1B.
- H2O + NAD+ -> AMP + 2 H+ + nicotinamide D-ribonucleotide in the cytosol. nudix hydrolase (H2O) (EC 3.6.1.22), encoded by NUDT12.
- ATP + H+ + nicotinamide D-ribonucleotide -> NAD+ + PPi in the mitochondria. nicotinamide-nucleotide adenylyltransferase (nicotinamide D-ribonucleotide) (EC 2.7.7.1), encoded by NMNAT2 or NMNAT3 or NMNAT1.
- ATP + NAD+ -> ADP + H+ + NADP+ in the mitochondria. ATP:NAD+ 2'-phosphotransferase (EC 2.7.1.23), encoded by NADK2. PMID 11594753.
- ATP + NAD+ -> ADP + H+ + NADP+ in the cytosol. ATP:NAD+ 2'-phosphotransferase (EC 2.7.1.23), encoded by NADK. PMID 11594753.
- H2O + NADP+ -> NAD+ + Pi in the cytosol. NADP+ 2'-phosphohydrolase (EC 3.1.3.2), encoded by ACP3 or ACP5 or ACP4 or PXYLP1 or ACP7.
- ATP + H+ + nicotinate ribonucleotide -> deamido-NAD + PPi in the nucleus. ATP:nicotinamide-nucleotide adenylyltransferase (EC 2.7.7.1), encoded by NMNAT1.
- ATP + deamido-NAD + NH3 -> AMP + NAD+ + PPi in the nucleus. deamido-NAD+:ammonia ligase (AMP-forming) (EC 6.3.5.1), encoded by NADSYN1.
- H2O + NAD+ -> ADP-ribose + H+ + nicotinamide in the extracellular. NAD+ glycohydrolase (EC 3.2.2.5), encoded by CD38 or BST1.
- H2O + NAD+ -> ADP-ribose + H+ + nicotinamide in the cytosol. NAD+ glycohydrolase (EC 3.2.2.5), encoded by CD38 or BST1.
- H+ + nicotinamide + PRPP -> nicotinamide D-ribonucleotide + PPi in the cytosol. nicotinamide-D-ribonucleotide:diphosphate phospho-alpha-D-ribosyltransferase (EC 2.4.2.12), encoded by NAMPT. PMID 12555668, 1443581, 14612543, 4344987, 6176238.
- nicotinamide + SAM -> 1-methylnicotinamide + SAH in the cytosol. S-Adenosyl-L-methionine:nicotinamide N-methyltransferase (EC 2.1.1.1), encoded by NNMT.
- 1-methylnicotinamide + H2O + O2 -> H+ + H2O2 + N1-methyl-4-pyridone-5-carboxamide in the cytosol. Aldehyde:oxygen oxidoreductase (EC 1.2.3.1), encoded by AOX1.
- 1-methylnicotinamide + H2O + O2 -> H+ + H2O2 + N1-methyl-2-pyridone-5-carboxamide in the cytosol. Aldehyde:oxygen oxidoreductase (EC 1.2.3.1), encoded by AOX1.
- [protein]-L-arginine + NAD+ -> [protein]-omega-N-(ADP-D-ribosyl)-L-arginine + H+ + nicotinamide in the cytosol. NAD+:protein-L-arginine ADP-D-ribosyltransferase (EC 2.4.2.31), encoded by SIRT6 or ART4 or ART1 or ART3 or ART5.
- [protein]-L-arginine + H2O + NAD+ -> [protein] + H+ + N(omega)-(ADP-D-ribosyl)-L-arginine + nicotinamide in the cytosol. NAD+:protein-L-arginine ADP-D-ribosyltransferase (EC 2.4.2.31), encoded by SIRT6 or ART4 or ART1 or ART3 or ART5.
- H2O + NADP+ -> ADP-ribose-2-phosphate + H+ + nicotinamide in the cytosol. NADP+:nicotinate ADP-ribosyltransferase (EC 3.2.2.5), encoded by CD38 or BST1.
- H2O + NADP+ -> ADP-ribose-2-phosphate + H+ + nicotinamide in the extracellular. NADP+:nicotinate ADP-ribosyltransferase (EC 3.2.2.5), encoded by CD38.
- ATP + H+ + nicotinamide D-ribonucleotide -> NAD+ + PPi in the nucleus. nicotinamide nucleotide adenylyltransferase (nicotinamide D-ribonucleotide) (EC 2.7.7.1), encoded by NMNAT1.